One subsystem of 2702.334 (emmamglass/bacterialvaginosis_interactions), a genome-scale metabolic model of Gardnerella vaginalis: 5 reactions and 5 genes.
The model file names no subsystems; reactions are grouped by the subsystem or pathway that their identifiers have in BiGG, VMH, KEGG or MetaCyc, so a group may be only a fragment of its pathway.
The model names genes by KEGG entries, such as gva:HMPREF0424_0114. These are probably homologs, not this organism's own genes.

1. D-Fructose 1-phosphate D-glyceraldehyde-3-phosphate-lyase, EC 4.1.2.13
   D-fructose-1-phosphate ⇌ D-Glyceraldehyde + Glycerone-phosphate  (cytosol)
   Genes: gva:HMPREF0424_0114

2. Mannose-1-Phosphate Guanylyltransferase, EC 2.7.7.13
   D-Mannose1-phosphate + GTP → PPi + GDP-mannose  (cytosol)
   Genes: ful:C4N20_04100

3. Protein-N(pai)-phosphohistidine:sugar N(pai)-phosphotransferase, EC 2.7.1.69
   D-Mannitol + Protein N-pros-phosphohistidine ⇌ 1-O-phosphonato-D-mannitol + Protein histidine  (cytosol)
   Genes: dat:HRM2_08670

4. ATP:D-fructose 6-phosphotransferase, EC 2.7.1.1, 2.7.1.4
   ATP + D-Fructose ⇌ ADP + H+ + 6-O-phosphonato-beta-D-fructofuranose  (cytosol)
   Genes: gva:HMPREF0424_0462

5. D-Mannose 6-phosphate 1,6-phosphomutase, EC 5.4.2.8
   D-Mannose1-phosphate ⇌ D-mannose-6-phosphate  (cytosol)
   Genes: fsl:EJO69_03760

Subsystem: Fructose and mannose metabolism